BiGGr 562_46200: Cysteine Metabolism
Organism: Escherichia coli (genome 562.46200)
12 reactions and 20 genes.
The model file names no subsystems; reactions are grouped by the subsystem or pathway that their identifiers have in BiGG, VMH, KEGG or MetaCyc, so a group may be only a fragment of its pathway.

- ATP(4-) + GTP(4-) + H2O + sulfate => 5'-adenylyl sulfate(2-) + GDP(3-) + phosphate + diphosphate(3-) in the cytosol. Sulfate adenyltransferase (EC 2.7.7.4), encoded by AFEMPKIA_01065 and AFEMPKIA_01066.
- 5'-adenylyl sulfate(2-) + ATP(4-) => ADP(3-) + hydron + 3'-phosphonato-5'-adenylyl sulfate(4-) in the cytosol. adenylyl-sulfate kinase (EC 2.7.1.25), encoded by AFEMPKIA_01067.
- 5 hydron + 3 NADPH(4-) + sulfite => 3 H2O + hydrogen sulfide + 3 NADP(3-) in the cytosol. sulfite reductase (NADPH2) (EC 1.8.1.2), encoded by AFEMPKIA_01048 and AFEMPKIA_01049.
- O-acetyl-L-serine + hydrogen sulfide => acetate + L-cysteine zwitterion + hydron in the cytosol. cysteine synthase (EC 2.5.1.47, 2.5.1.65), encoded by AFEMPKIA_01362 or AFEMPKIA_01368.
- L-cysteine zwitterion + H2O => hydrogen sulfide + ammonium + pyruvate in the cytosol. Cysteine Desulfhydrase (EC 4.4.1.1, 4.4.1.28, 4.4.1.8), encoded by AFEMPKIA_00734 or AFEMPKIA_04473.
- 2-oxoglutarate(2-) + L-cysteine zwitterion => L-glutamate(1-) + 3-mercaptopyruvate in the cytosol. cysteine transaminase irreversible (EC 2.6.1.1, 2.6.1.3), encoded by AFEMPKIA_02775.
- hydrogen cyanide + 3-mercaptopyruvate => hydron + pyruvate + thiocyanate in the cytosol. 3-mercaptopyruvate sulfurtransferase (EC 2.8.1.2), encoded by AFEMPKIA_01265.
- 3-sulfinato-L-alaninate(2-) + 2 hydron => L-alanine + sulfur dioxide in the cytosol. L-cysteine sulfinic acid desulfurase (EC 4.1.1.12, 4.4.1.1), encoded by AFEMPKIA_01002 or AFEMPKIA_02096.
- acetyl-CoA(4-) + L-serine <=> O-acetyl-L-serine + coenzyme A(4-) in the cytosol. serine O-acetyltransferase (EC 2.3.1.30), encoded by AFEMPKIA_00120.
- H2O + adenosine 3',5'-bismonophosphate(4-) => adenosine 5'-monophosphate(2-) + phosphate in the cytosol. 3',5'-bisphosphate nucleotidase (EC 3.1.3.7, 3.1.3.97), encoded by AFEMPKIA_03907.
- L-cysteinylglycine zwitterion + H2O => L-cysteine zwitterion + glycine in the cytosol. alanyl aminopeptidase (cys-gly) (EC 3.4.11.1, 3.4.11.2, 3.4.11.23), encoded by AFEMPKIA_02771 or AFEMPKIA_03868 or AFEMPKIA_01263 or AFEMPKIA_03446.
- D-cysteine zwitterion + H2O => hydrogen sulfide + ammonium + pyruvate in the cytosol. D-cysteine desulfhydrase (EC 4.4.1.15), encoded by AFEMPKIA_01864.

Genes: AFEMPKIA_00734, AFEMPKIA_04473, AFEMPKIA_01065, AFEMPKIA_01066, AFEMPKIA_00120, AFEMPKIA_01362, AFEMPKIA_01368, AFEMPKIA_03907, AFEMPKIA_01048, AFEMPKIA_01049, AFEMPKIA_01067, AFEMPKIA_01265, AFEMPKIA_02771, AFEMPKIA_03868, AFEMPKIA_01263, AFEMPKIA_03446, AFEMPKIA_01002, AFEMPKIA_02096, AFEMPKIA_01864, AFEMPKIA_02775